Cysteine and methionine metabolism in Bacteroides caccae ATCC 43185
Subsystem of . (ModelSEED/MicrobiomeNotebooks), a genome-scale metabolic model of Bacteroides caccae ATCC 43185. It holds 18 reactions and 19 genes.
The model file names no subsystems; reactions are grouped by the subsystem or pathway that their identifiers have in BiGG, VMH, KEGG or MetaCyc, so a group may be only a fragment of its pathway.

1. acetyl-CoA:L-serine O-acetyltransferase (rxn00423_c0), EC 2.3.1.30
   Acetyl-CoA + L-Serine → CoA + O-Acetyl-L-serine  (cytosol)
   Genes: BGJBIG_03925

2. O3-acetyl-L-serine:hydrogen-sulfide 2-amino-2-carboxyethyltransferase (rxn00649_c0), EC 2.5.1.47, 2.5.1.65
   H2S + O-Acetyl-L-serine → Acetate + L-Cysteine  (cytosol)
   Genes: BGJBIG_03270 or BGJBIG_17340

3. L-Cysteine:2-oxoglutarate aminotransferase (rxn00647_c0), EC 2.6.1.1, 2.6.1.3
   2-Oxoglutarate + L-Cysteine ⇌ L-Glutamate + Mercaptopyruvate  (cytosol)
   Genes: BGJBIG_00860 or BGJBIG_04445 or BGJBIG_06420 or BGJBIG_11895 or BGJBIG_15865

4. L-Cysteate:2-oxoglutarate aminotransferase (rxn01757_c0), EC 2.6.1.1
   2-Oxoglutarate + L-Cysteate ⇌ L-Glutamate + 3-Sulfopyruvate  (cytosol)
   Genes: BGJBIG_00860 or BGJBIG_04445 or BGJBIG_06420 or BGJBIG_11895 or BGJBIG_15865

5. O-Succinyl-L-homoserine succinate-lyase (adding cysteine) (rxn15395_c0), EC 2.5.1.48, 4.2.99.9
   L-Cysteine + O-Succinyl-L-homoserine → Succinate + H+ + (2R)-2-azaniumyl-4-{[(2R)-2-azaniumyl-2-carboxylatoethyl]sulfanyl}butanoate  (cytosol)
   Genes: BGJBIG_06620 or BGJBIG_17825

6. L-cysteine hydrogen-sulfide-lyase (adding sulfite; L-cysteate-forming) (rxn00651_c0), EC 4.4.1.10
   Sulfite + L-Cysteine → H+ + H2S + L-Cysteate  (cytosol)

7. O4-succinyl-L-homoserine:hydrogen sulfide S-(3-amino-3-carboxypropyl)transferase (rxn05957_c0), EC 2.5.1.-, 2.5.1.48
   H2S + O-Succinyl-L-homoserine → Succinate + Homocysteine  (cytosol)
   Genes: BGJBIG_06620 or BGJBIG_17825

8. 5-Methyltetrahydrofolate:L-homocysteine S-methyltransferase (rxn00693_c0), EC 2.1.1.13
   Homocysteine + 5-Methyltetrahydrofolate ⇌ L-Methionine + Tetrahydrofolate  (cytosol)
   Genes: BGJBIG_09820 or BGJBIG_10115

9. ATP:L-methionine S-adenosyltransferase (rxn00126_c0), EC 2.5.1.6
   H2O + ATP + L-Methionine → Phosphate + PPi + S-Adenosyl-L-methionine + H+  (cytosol)
   Genes: BGJBIG_03735

10. L-methionine:oxidized-thioredoxin S-oxidoreductase (rxn06077_c0), EC 1.8.4.13, 1.8.4.14
   H2O + L-Methionine + trdox ⇌ L-Methionine S-oxide + trdrd  (cytosol)
   Genes: BGJBIG_01175 or BGJBIG_17165

11. O-acetyl-L-homoserine acetate-lyase (L-homocysteine forming) (rxn06078_c0)
   H2S2O3 + O-Acetyl-L-homoserine + trdrd → Acetate + H+ + Sulfite + Homocysteine + trdox  (cytosol)
   Genes: BGJBIG_06620 or BGJBIG_17825

12. O-acetyl-L-homoserine:hydrogen sulfide S-(3-amino-3-carboxypropyl)transferase (rxn00952_c0), EC 2.5.1.49, 4.2.99.10
   H2S + O-Acetyl-L-homoserine → Acetate + Homocysteine  (cytosol)
   Genes: BGJBIG_06620 or BGJBIG_17825

13. Methylthioadenosine methylthioribohydrolase (rxn01021_c0), EC 3.2.2.16, 3.2.2.9
   H2O + 5-Methylthioadenosine ⇌ Adenine + 5-Methylthio-D-ribose  (cytosol)
   Genes: BGJBIG_08535 and BGJBIG_08535

14. S-Adenosyl-L-homocysteine homocysteinylribohydrolase (rxn00143_c0), EC 3.2.2.9
   H2O + S-Adenosyl-homocysteine ⇌ Adenine + S-Ribosylhomocysteine  (cytosol)
   Genes: BGJBIG_08535

15. S-Adenosyl-L-homocysteine hydrolase (rxn00141_c0), EC 3.3.1.1
   H2O + S-Adenosyl-homocysteine → Homocysteine + Adenosine  (cytosol)
   Genes: BGJBIG_02345

16. Succinyl-CoA:L-homoserine O-succinyltransferase (rxn01304_c0), EC 2.3.1.46
   Succinyl-CoA + L-Homoserine → CoA + O-Succinyl-L-homoserine  (cytosol)
   Genes: BGJBIG_00850

17. 3-Sulfino-L-alanine 4-carboxy-lyase (rxn00624_c0), EC 4.1.1.12
   H+ + 3-Sulfinoalanine ⇌ L-Alanine + Sulfur dioxide  (cytosol)
   Genes: BGJBIG_12820

18. Acetyl-CoA:L-homoserine O-acetyltransferase (rxn01303_c0), EC 2.3.1.31
   Acetyl-CoA + L-Homoserine → CoA + O-Acetyl-L-homoserine  (cytosol)
   Genes: BGJBIG_00850

Genes: BGJBIG_03925, BGJBIG_08535, BGJBIG_03270, BGJBIG_17340, BGJBIG_06620, BGJBIG_17825, BGJBIG_03735, BGJBIG_00860, BGJBIG_04445, BGJBIG_06420, BGJBIG_11895, BGJBIG_15865, BGJBIG_01175, BGJBIG_17165, BGJBIG_09820, BGJBIG_10115, BGJBIG_02345, BGJBIG_00850, BGJBIG_12820